Nucleotide Metabolism in Escherichia coli (genome 562.28411)
Subsystem of BiGGr 562_28411, a genome-scale metabolic model of Escherichia coli (genome 562.28411). It holds 9 reactions and 9 genes.
The model file names no subsystems; reactions are grouped by the subsystem or pathway that their identifiers have in BiGG, VMH, KEGG or MetaCyc, so a group may be only a fragment of its pathway.

1. cytidine kinase (GTP) (CYTDK2_1)
   cytidine + GTP(4-) => cytidine 5'-monophosphate(2-) + GDP(3-) + hydron  (cytosol)
   Genes: EKDJFMME_02068

2. deoxyuridine phosphorylase (DURIPP_1)
   2'-deoxyuridine + hydrogenphosphate <=> 2-deoxy-alpha-D-ribose 1-phosphate(2-) + uracil  (cytosol)
   Genes: EKDJFMME_04397 or EKDJFMME_04399

3. purine-nucleoside phosphorylase (Deoxyadenosine) (PUNP2_1)
   2'-deoxyadenosine + hydrogenphosphate <=> 2-deoxy-alpha-D-ribose 1-phosphate(2-) + adenine  (cytosol)
   Genes: EKDJFMME_04399

4. uridine kinase (ATP:Uridine) (URIK1_1)
   ATP(4-) + uridine => ADP(3-) + hydron + uridine 5'-monophosphate(2-)  (cytosol)
   Genes: EKDJFMME_02068

5. Nucleoside triphosphate pyrophosphorylase (gtp) (NTPP2_1)
   GTP(4-) + water => guanosine 5'-monophosphate(2-) + hydron + diphosphate(3-)  (cytosol)
   Genes: EKDJFMME_00095 or EKDJFMME_02786

6. ADPribose diphosphatase (ADPRDP_1)
   ADP-D-ribose(2-) + water => adenosine 5'-monophosphate(2-) + 2 hydron + D-ribofuranose 5-phosphate(2-)  (cytosol)
   Genes: EKDJFMME_03392 or EKDJFMME_03033

7. Nucleoside triphosphate pyrophosphorylase (itp) (NTPP9_1)
   water + ITP(4-) => hydron + IMP(2-) + diphosphate(3-)  (cytosol)
   Genes: EKDJFMME_02956

8. Nucleoside triphosphate pyrophosphorylase (xtp) (NTPP11_1)
   water + XTP(4-) => hydron + diphosphate(3-) + 5'-xanthylate(2-)  (cytosol)
   Genes: EKDJFMME_02956

9. pyridoxamine kinase (ATPX5P)
   ATP(4-) + pyridoxaminium(1+) => ADP(3-) + hydron + pyridoxamine 5'-phosphate(1-)  (cytosol)
   Genes: EKDJFMME_02426